De Novo Triacylglycerol Biosynthesis TG(20:1(11Z)/22:6(4Z,7Z,10Z,13Z,16Z,19Z)/22:4(7Z,10Z,13Z,16Z)) (SMP0022986, PW023861)

Organism: Homo sapiens
Category: Metabolite Pathway / Metabolic

Steps:
1. NADH + Dihydroxyacetone phosphate + Hydrogen Ion => NAD + Glycerol 3-phosphate; catalyst: Glycerol-3-phosphate dehydrogenase [NAD(+)], cytoplasmic (GPD1)
2. Gondoyl-CoA + Glycerol 3-phosphate => Coenzyme A + LPA(20:1(11Z)/0:0); catalyst: Glycerol-3-phosphate acyltransferase 1, mitochondrial (GPAM)
3. Docosahexaenoyl-CoA + LPA(20:1(11Z)/0:0) => Coenzyme A + PA(20:1(11Z)/22:6(4Z,7Z,10Z,13Z,16Z,19Z)); catalyst: 1-acyl-sn-glycerol-3-phosphate acyltransferase alpha (AGPAT1)
4. Water + PA(20:1(11Z)/22:6(4Z,7Z,10Z,13Z,16Z,19Z)) => DG(20:1(11Z)/22:6(4Z,7Z,10Z,13Z,16Z,19Z)/0:0) + Phosphate; catalyst: Phosphatidate phosphatase LPIN1 (LPIN1)
5. DG(20:1(11Z)/22:6(4Z,7Z,10Z,13Z,16Z,19Z)/0:0) + Adrenoyl-CoA => Coenzyme A + TG(20:1(11Z)/22:6(4Z,7Z,10Z,13Z,16Z,19Z)/22:4(7Z,10Z,13Z,16Z)); catalyst: Diacylglycerol O-acyltransferase 1 (DGAT1)

Linked pathways:
Glycolysis via Dihydroxyacetone phosphate

Proteins:
Glycerol-3-phosphate acyltransferase 1, mitochondrial (GPAM, Q9HCL2); Glycerol-3-phosphate dehydrogenase [NAD(+)], cytoplasmic (GPD1, P21695); 1-acyl-sn-glycerol-3-phosphate acyltransferase alpha (AGPAT1, Q99943); Diacylglycerol O-acyltransferase 1 (DGAT1, O75907); Phosphatidate phosphatase LPIN1 (LPIN1, Q14693)

Metabolites:
Adrenoyl-CoA; Coenzyme A; DG(20:1(11Z)/22:6(4Z,7Z,10Z,13Z,16Z,19Z)/0:0); Dihydroxyacetone phosphate; Docosahexaenoyl-CoA; Glycerol 3-phosphate; Gondoyl-CoA; Hydrogen Ion; LPA(20:1(11Z)/0:0); NAD; NADH; PA(20:1(11Z)/22:6(4Z,7Z,10Z,13Z,16Z,19Z)); Phosphate; TG(20:1(11Z)/22:6(4Z,7Z,10Z,13Z,16Z,19Z)/22:4(7Z,10Z,13Z,16Z)); Water

Summary:
A triglyceride (TG, triacylglycerol, TAG, or triacylglyceride) is an ester derived from glycerol and three fatty acids. Triglycerides are the main constituents of body fat in humans and other animals, as well as vegetable fat. They are also present in the blood to enable the bidirectional transference of adipose fat and blood glucose from the liver, and are a major component of human skin oils. (Wikipedia) De novo biosynthesis of triglycerides is also known as the phosphatidic acid pathway, and it is mainly associated with the liver and adipose tissue. All membrane-localized enzymes are coloured dark green in the image. First, dihydroxyacetone phosphate (or glycerone phosphate) from glycolysis is used by the cytosolic enzyme glycerol-3-phosphate dehydrogenase [NAD(+)] to synthesize sn-glycerol 3-phosphate. Second, the mitochondrial outer membrane enzyme glycerol-3-phosphate acyltransferase esterifies an acyl-group to the sn-1 position of sn-glycerol 3-phosphate to form 1-acyl-sn-glycerol 3-phosphate (lysophosphatidic acid or LPA). The next three steps are localized to the endoplasmic reticulum membrane. The enzyme 1-acyl-sn-glycerol-3-phosphate acyltransferase converts LPA into phosphatidic acid (1,2-diacyl-sn-glycerol 3-phosphate) by esterifying an acyl-group to the sn-2 position of the glycerol backbone. Next, magnesium-dependent phosphatidate phosphatase catalyzes the conversion of phosphatidic acid into diacylglycerol. Last, the enzyme diacylglycerol O-acyltransferase synthesizes triacylglycerol from diacylglycerol and a fatty acyl-CoA.

References:
PMID 18238778, PMID 21873652, PMID 16214399, PMID 8944226, PMID 24549054, PMID 7772607, PMID 14702039, PMID 17974005